Cardiolipin Biosynthesis CL(22:6(4Z,7Z,10Z,13Z,16Z,19Z)/18:0/18:1(9Z)/20:3(11Z,14Z,17Z)) (SMP0239295)

Organism: Homo sapiens
Category: Metabolite Pathway / Metabolic

Description:
Cardiolipin (CL) is an important component of the inner mitochondrial membrane where it constitutes about 20% of the total lipid composition. It is essential for the optimal function of numerous enzymes that are involved in mitochondrial energy metabolism (Wikipedia). Cardiolipin biosynthesis occurs mainly in the mitochondria, but there also exists an alternative synthesis route for CDP-diacylglycerol that takes place in the endoplasmic reticulum. This second route may supplement this pathway. All membrane-localized enzymes are coloured dark green in the image. First, dihydroxyacetone phosphate (or glycerone phosphate) from glycolysis is used by the cytosolic enzyme glycerol-3-phosphate dehydrogenase [NAD(+)] to synthesize sn-glycerol 3-phosphate. Second, the mitochondrial outer membrane enzyme glycerol-3-phosphate acyltransferase esterifies an acyl-group to the sn-1 position of sn-glycerol 3-phosphate to form 1-acyl-sn-glycerol 3-phosphate (lysophosphatidic acid or LPA). Third, the enzyme 1-acyl-sn-glycerol-3-phosphate acyltransferase converts LPA into phosphatidic acid (PA or 1,2-diacyl-sn-glycerol 3-phosphate) by esterifying an acyl-group to the sn-2 position of the glycerol backbone. PA is then transferred to the inner mitochondrial membrane to continue cardiolipin synthesis. Fourth, magnesium-dependent phosphatidate cytidylyltransferase catalyzes the conversion of PA into CDP-diacylglycerol. Fifth, CDP-diacylglycerol--glycerol-3-phosphate 3-phosphatidyltransferase synthesizes phosphatidylglycerophosphate (PGP). Sixth, phosphatidylglycerophosphatase and protein-tyrosine phosphatase dephosphorylates PGP to form phosphatidylglycerol (PG). Last, cardiolipin synthase catalyzes the synthesis of cardiolipin by transferring a phosphatidyl group from a second CDP-diacylglycerol to PG. It requires a divalent metal cation cofactor.

Reactions among these elements:
1. Dihydroxyacetone phosphate + NADH => Glycerol 3-phosphate + NAD; catalysed by Glycerol-3-phosphate dehydrogenase [NAD(+)], cytoplasmic (GPD1)
2. Docosahexaenoyl-CoA + Glycerol 3-phosphate => Coenzyme A + LysoPA(22:6(4Z,7Z,10Z,13Z,16Z,19Z)/0:0); catalysed by Glycerol-3-phosphate acyltransferase (GPAM)
3. LysoPA(22:6(4Z,7Z,10Z,13Z,16Z,19Z)/0:0) + Stearoyl-CoA => PA(22:6(4Z,7Z,10Z,13Z,16Z,19Z)/18:0) + Coenzyme A; catalysed by 1-Acyl-sn-glycerol-3-phosphate acyltransferase epsilon (AGPAT5)
4. Cytidine triphosphate + PA(22:6(4Z,7Z,10Z,13Z,16Z,19Z)/18:0) => Pyrophosphate + CDP-DG(22:6(4Z,7Z,10Z,13Z,16Z,19Z)/18:0); catalysed by Phosphatidate cytidylyltransferase 2 (CDS2)
5. CDP-DG(22:6(4Z,7Z,10Z,13Z,16Z,19Z)/18:0) + Glycerol 3-phosphate => PGP(22:6(4Z,7Z,10Z,13Z,16Z,19Z)/18:0) + Cytidine monophosphate; catalysed by CDP-diacylglycerol--glycerol-3-phosphate 3-phosphatidyltransferase, mitochondrial (PGS1)

Proteins:
Glycerol-3-phosphate dehydrogenase [NAD(+)], cytoplasmic (GPD1, P21695); 1-Acyl-sn-glycerol-3-phosphate acyltransferase epsilon (AGPAT5, Q9NUQ2); Phosphatidate cytidylyltransferase 2 (CDS2, O95674); CDP-diacylglycerol--glycerol-3-phosphate 3-phosphatidyltransferase, mitochondrial (PGS1, Q32NB8); Phosphatidylglycerophosphatase and protein-tyrosine phosphatase 1 (PTPMT1, Q8WUK0); Cardiolipin synthase (CRLS1, Q9UJA2); Glycerol-3-phosphate acyltransferase

Genes in the diagram:
GPAM

Metabolites:
CDP-DG(22:6(4Z,7Z,10Z,13Z,16Z,19Z)/18:0); Coenzyme A; Cytidine monophosphate; Cytidine triphosphate; Dihydroxyacetone phosphate; Docosahexaenoyl-CoA; Glycerol 3-phosphate; Hydrogen Ion; LysoPA(22:6(4Z,7Z,10Z,13Z,16Z,19Z)/0:0); NAD; NADH; PA(22:6(4Z,7Z,10Z,13Z,16Z,19Z)/18:0); PG(16:0/16:0); PGP(22:6(4Z,7Z,10Z,13Z,16Z,19Z)/18:0); Phosphate; Pyrophosphate; Stearoyl-CoA; Water

References:
PMID 16678169, PMID 21173190, PMID 22409430, PMID 18238778, PMID 16460752, PMID 24549054, PMID 7772607, PMID 14702039, PMID 17974005